One subsystem of bin_19 (hariszaf/microbetag), a genome-scale metabolic model of an organism or community that the file does not name: 10 reactions and 7 genes.
The model file names no subsystems; reactions are grouped by the subsystem or pathway that their identifiers have in BiGG, VMH, KEGG or MetaCyc, so a group may be only a fragment of its pathway.

- D-Alanyl-D-alanine + H2O → 2 D-Alanine in the extracellular space. D alanyl aminopeptidase (EC 3.4.13.22), encoded by bin_19_peg_1775. Rhea 20661, 20662; KEGG R07651; MetaNetX MNXR95675.
- H2O + S 3 Hydroxyisobutyryl CoA C25H38N7O18P3S → 3-Hydroxy-2-methylpropanoate + CoA + 2 H+ in the cytosol. 3 hydroxyisobutyryl CoA hydrolase (EC 3.1.2.4), no gene assigned. MetaNetX MNXR137943.
- 3-Hydroxy-2-methylpropanoate + NAD+ → 2-Methyl-3-oxopropanoate + H+ + NADH in the cytosol. 3 hydroxyisobutyrate dehydrogenase, encoded by bin_19_peg_1896. MetaNetX MNXR100632.
- L-Glutamine + 5-[(5-phospho-1-deoxyribulos-1-ylamino)methylideneamino]-1-(5-phosphoribosyl)imidazole-4-carboxamide → 5-Amino-1-(5-Phospho-D-ribosyl)imidazole-4-carboxamide + D-erythro-1-(Imidazol-4-yl)glycerol 3-phosphate + L-Glutamate + H+ in the cytosol. Imidazole glycerol 3 phosphate synthase (EC 2.4.2.-, 4.1.3.-), encoded by bin_19_peg_2659. Rhea 24793, 24794; KEGG R04558; MetaNetX MNXR100811.
- D-erythro-1-(Imidazol-4-yl)glycerol 3-phosphate → H2O + 3-(Imidazol-4-yl)-2-oxopropyl phosphate in the cytosol. Imidazoleglycerol phosphate dehydratase (EC 4.2.1.19), no gene assigned. Rhea 11040, 11041; KEGG R03457; MetaNetX MNXR100813.
- Carbamoyl phosphate + L Ornithine ⇌ L-Citrulline + H+ + Phosphate in the cytosol. Ornithine carbamoyltransferase (EC 2.1.3.3), encoded by bin_19_peg_3431. Rhea 19513, 19514; KEGG R01398; MetaNetX MNXR102137.
- L-Cysteine + H2O → Hydrogen sulfide + Ammonium + Pyruvate in the cytosol. Tryptophanase  L cysteine (EC 4.4.1.1, 4.4.1.28, 4.4.1.8), encoded by bin_19_peg_932. Rhea 24931, 24932; KEGG R00782; MetaNetX MNXR96994.
- 2-keto-4-methylthiobutyrate + L-Aspartate → L-Methionine + Oxaloacetate in the cytosol. 2 keto 4 methylthiobutyrate transamination, encoded by bin_19_peg_1255. MetaNetX MNXR105129.
- Hydrogen peroxide + L-Methionine → H2O + L Methionine S oxide in the cytosol. L methionine S oxide reductase  H2O2, encoded by bin_19_peg_860. MetaNetX MNXR101479.
- L Methionine S oxide + Reduced thioredoxin → H2O + L-Methionine + Oxidized thioredoxin in the cytosol. L methionine S oxide reductase  trdrd (EC 1.8.4.13, 1.8.4.14), encoded by bin_19_peg_860. KEGG R02025; MetaNetX MNXR101484.

Subsystem: Amino acids and related molecules